ecMycoModel_max (Blanka-Izso/GECKO): Starch and sucrose metabolism
Organism: Mycobacterium tuberculosis H37Rv
12 reactions and 12 genes.
The model file names no subsystems; reactions are grouped by the subsystem or pathway that their identifiers have in BiGG, VMH, KEGG or MetaCyc, so a group may be only a fragment of its pathway.

- ADPglucose -> 1,4-alpha-D-glucan + ADP + H+ in the cytosol. MNXR87084, encoded by Rv3032.
- 1,4-alpha-D-glucan + ADP + H+ -> ADPglucose in the cytosol. MNXR87084 (reversible), encoded by Rv3032.
- ADPglucose -> 1,4-alpha-D-glucan + ADP + H+ in the cytosol. MNXR87084, encoded by glgA.
- 1,4-alpha-D-glucan + ADP + H+ -> ADPglucose in the cytosol. MNXR87084 (reversible), encoded by glgA.
- 1,4-alpha-D-glucan -> Glycogen in the cytosol. MNXR80417, encoded by glgB and Rv3031.
- 1,4-alpha-D-glucan + Glycogen + 2 Phosphate -> 2 D-Glucose 1-phosphate in the cytosol. GLGP, encoded by glgP.
- 2 1,4-alpha-D-glucan + H2O -> Trehalose in the cytosol. MNXR86764, encoded by treX and treY and treZ.
- Alpha-maltose 1-phosphate -> 2 1,4-alpha-D-glucan + Phosphate in the cytosol. GLGE, encoded by glgE.
- ATP + Maltose -> ADP + H+ + Alpha-maltose 1-phosphate in the cytosol. RXN-12960, encoded by mak.
- ADP + H+ + Alpha-maltose 1-phosphate -> ATP + Maltose in the cytosol. RXN-12960 (reversible), encoded by mak.
- H2O + Maltose + 0.0131373 prot_Rv2471 -> 2 D-Glucose in the cytosol. Alpha glucosidase (EC 3.2.1.20), encoded by aglA. KEGG R00028; MetaNetX MNXR101350.
- Maltose + Phosphate -> H2O + Maltose 6'-phosphate in the cytosol. MNXR86162, encoded by pepA.